Cardiolipin Biosynthesis CL(i-12:0/i-18:0/a-15:0/i-21:0) (SMP0053052, PW053960)

Organism: Homo sapiens
Category: Disease

Description
Cardiolipin (CL) is an important component of the inner mitochondrial membrane where it constitutes about 20% of the total lipid composition. It is essential for the optimal function of numerous enzymes that are involved in mitochondrial energy metabolism. (Wikipedia) Cardiolipin biosynthesis occurs mainly in the mitochondria, but there also exists an alternative synthesis route for CDP-diacylglycerol that takes place in the endoplasmic reticulum. This second route may supplement this pathway. All membrane-localized enzymes are coloured dark green in the image. First, dihydroxyacetone phosphate (or glycerone phosphate) from glycolysis is used by the cytosolic enzyme glycerol-3-phosphate dehydrogenase [NAD(+)] to synthesize sn-glycerol 3-phosphate. Second, the mitochondrial outer membrane enzyme glycerol-3-phosphate acyltransferase esterifies an acyl-group to the sn-1 position of sn-glycerol 3-phosphate to form 1-acyl-sn-glycerol 3-phosphate (lysophosphatidic acid or LPA). Third, the enzyme 1-acyl-sn-glycerol-3-phosphate acyltransferase converts LPA into phosphatidic acid (PA or 1,2-diacyl-sn-glycerol 3-phosphate) by esterifying an acyl-group to the sn-2 position of the glycerol backbone. PA is then transferred to the inner mitochondrial membrane to continue cardiolipin synthesis. Fourth, magnesium-dependent phosphatidate cytidylyltransferase catalyzes the conversion of PA into CDP-diacylglycerol. Fifth, CDP-diacylglycerol--glycerol-3-phosphate 3-phosphatidyltransferase synthesizes phosphatidylglycerophosphate (PGP). Sixth, phosphatidylglycerophosphatase and protein-tyrosine phosphatase dephosphorylates PGP to form phosphatidylglycerol (PG). Last, cardiolipin synthase catalyzes the synthesis of cardiolipin by transferring a phosphatidyl group from a second CDP-diacylglycerol to PG. It requires a divalent metal cation cofactor. Newly synthesized cardiolipins undergo remodeling, a process carried out by the enzyme tafazzin. A mutated tafazzin gene disrupts this post-synthetic remodeling and causes Barth syndrome (BTHS), an X-linked human disease (PMID: 16973164). BTHS patients seem to lack acyl specificity and consequently, many potential cardiolipin species can exist (PMID: 16226238).

Steps
1. NADH + Dihydroxyacetone phosphate + Hydrogen Ion => NAD + Glycerol 3-phosphate; catalyst: Glycerol-3-phosphate dehydrogenase [NAD(+)], cytoplasmic (GPD1)
2. Isododecanoyl-CoA + Glycerol 3-phosphate => Coenzyme A + LPA(i-12:0/0:0); catalyst: Glycerol-3-phosphate acyltransferase 1, mitochondrial (GPAM)
3. LPA(i-12:0/0:0) + Isooctadecanoyl-CoA => Coenzyme A + PA(i-12:0/i-18:0); catalyst: 1-acyl-sn-glycerol-3-phosphate acyltransferase epsilon (AGPAT5)
4. Cytidine triphosphate + PA(i-12:0/i-18:0) => CDP-DG(i-12:0/i-18:0) + Pyrophosphate; catalyst: Phosphatidate cytidylyltransferase 2 (CDS2); EC 2.7.7.41
5. CDP-DG(i-12:0/i-18:0) + Glycerol 3-phosphate => Cytidine monophosphate + PGP(i-12:0/i-18:0); catalyst: CDP-diacylglycerol--glycerol-3-phosphate 3-phosphatidyltransferase, mitochondrial (PGS1); EC 2.7.8.5
6. Water + PGP(i-12:0/i-18:0) => PG(i-12:0/i-18:0) + Phosphate; catalyst: Phosphatidylglycerophosphatase and protein-tyrosine phosphatase 1 (PTPMT1)
7. CDP-DG(a-15:0/i-21:0) + PG(i-12:0/i-18:0) => Cytidine monophosphate + CL(i-12:0/i-18:0/a-15:0/i-21:0); catalyst: Cardiolipin synthase (CRLS1)

Linked pathways
Glycolysis via Dihydroxyacetone phosphate

Proteins
Phosphatidate cytidylyltransferase 2 (CDS2, O95674); Cardiolipin synthase (CRLS1, Q9UJA2); CDP-diacylglycerol--glycerol-3-phosphate 3-phosphatidyltransferase, mitochondrial (PGS1, Q32NB8); Glycerol-3-phosphate acyltransferase 1, mitochondrial (GPAM, Q9HCL2); Glycerol-3-phosphate dehydrogenase [NAD(+)], cytoplasmic (GPD1, P21695); Phosphatidylglycerophosphatase and protein-tyrosine phosphatase 1 (PTPMT1, Q8WUK0); 1-acyl-sn-glycerol-3-phosphate acyltransferase epsilon (AGPAT5, Q9NUQ2)

Metabolites
CDP-DG(a-15:0/i-21:0); CDP-DG(i-12:0/i-18:0); CL(i-12:0/i-18:0/a-15:0/i-21:0); Coenzyme A; Cytidine monophosphate; Cytidine triphosphate; Dihydroxyacetone phosphate; Glycerol 3-phosphate; Hydrogen Ion; Isododecanoyl-CoA; Isooctadecanoyl-CoA; LPA(i-12:0/0:0); NAD; NADH; PA(i-12:0/i-18:0); PG(i-12:0/i-18:0); PGP(i-12:0/i-18:0); Phosphate; Pyrophosphate; Water

References
PMID 16678169, PMID 21173190, PMID 22409430, PMID 18238778, PMID 16460752, PMID 24549054, PMID 7772607, PMID 14702039, PMID 17974005